Synthesis and degradation of ketone bodies in Methylocystis bryophila
Subsystem of mbry_add_from_modelseed (xinlia/BuildGEM), a genome-scale metabolic model of Methylocystis bryophila. It holds 3 reactions.
The model file names no subsystems; reactions are grouped by the subsystem or pathway that their identifiers have in BiGG, VMH, KEGG or MetaCyc, so a group may be only a fragment of its pathway.

1. (S)-3-hydroxy-3-methylglutaryl-CoA acetoacetate-lyase (acetyl-CoA-forming) (rxn00991_c0), EC 4.1.3.4
   HMG-CoA => Acetoacetate + Acetyl-CoA  (cytosol)

2. (R)-3-Hydroxybutanoate:NAD+ oxidoreductase (rxn00992_c0), EC 1.1.1.30
   (R)-3-Hydroxybutanoate + NAD <=> NADH + H+ + Acetoacetate  (cytosol)

3. Acetoacetate carboxy-lyase (acetone-forming) (rxn00995_c0), EC 4.1.1.4
   H+ + Acetoacetate => Acetone + CO2  (cytosol)